# De Novo Triacylglycerol Biosynthesis TG(22:2(13Z,16Z)/24:1(15Z)/22:6(4Z,7Z,10Z,13Z,16Z,19Z)) (PW139864)

Organism: Mus musculus
Category: Metabolic
Propagated by homology from PW025985

## Reactions among these elements
1. Dihydroxyacetone phosphate + NADH => Glycerol 3-phosphate + NAD; enzyme: Glycerol-3-phosphate dehydrogenase [NAD(+)], cytoplasmic (Gpd1)
2. Docosadienoyl-CoA + Glycerol 3-phosphate => Coenzyme A + LysoPA(22:2(13Z,16Z)/0:0); enzyme: Glycerol-3-phosphate acyltransferase (Gpam)
3. LysoPA(22:2(13Z,16Z)/0:0) + Nervonoyl-CoA => Coenzyme A + PA(22:2(13Z,16Z)/24:1(15Z)); enzyme: 1-Acyl-sn-glycerol-3-phosphate acyltransferase (Agpat2)
4. PA(22:2(13Z,16Z)/24:1(15Z)) + Water => DG(22:2(13Z,16Z)/24:1(15Z)/0:0) + Phosphate; enzyme: Phosphatidate phosphatase (Lpin1)
5. DG(22:2(13Z,16Z)/24:1(15Z)/0:0) + Docosahexaenoyl-CoA => TG(22:2(13Z,16Z)/24:1(15Z)/22:6(4Z,7Z,10Z,13Z,16Z,19Z)) + Coenzyme A; enzyme: Diacylglycerol O-acyltransferase

## Proteins
Glycerol-3-phosphate dehydrogenase [NAD(+)], cytoplasmic (Gpd1, P13707); Glycerol-3-phosphate dehydrogenase [NAD(+)], cytoplasmic (Gpd1, Q5DTS5); Glycerol-3-phosphate acyltransferase; 1-acyl-sn-glycerol-3-phosphate acyltransferase

## Genes in the diagram
Gpam, Agpat1, Lpin1, Dgat1

## Metabolites
Coenzyme A; DG(22:2(13Z,16Z)/24:1(15Z)/0:0); Dihydroxyacetone phosphate; Docosadienoyl-CoA; Docosahexaenoyl-CoA; Glycerol 3-phosphate; Hydrogen Ion; LysoPA(22:2(13Z,16Z)/0:0); NAD; NADH; Nervonoyl-CoA; PA(22:2(13Z,16Z)/24:1(15Z)); Phosphate; TG(22:2(13Z,16Z)/24:1(15Z)/22:6(4Z,7Z,10Z,13Z,16Z,19Z)); Water

## Summary
A triglyceride (TG, triacylglycerol, TAG, or triacylglyceride) is an ester derived from glycerol and three fatty acids. Triglycerides are the main constituents of body fat in humans and other animals, as well as vegetable fat. They are also present in the blood to enable the bidirectional transference of adipose fat and blood glucose from the liver, and are a major component of human skin oils. (Wikipedia) De novo biosynthesis of triglycerides is also known as the phosphatidic acid pathway, and it is mainly associated with the liver and adipose tissue. All membrane-localized enzymes are coloured dark green in the image. First, dihydroxyacetone phosphate (or glycerone phosphate) from glycolysis is used by the cytosolic enzyme glycerol-3-phosphate dehydrogenase [NAD(+)] to synthesize sn-glycerol 3-phosphate. Second, the mitochondrial outer membrane enzyme glycerol-3-phosphate acyltransferase esterifies an acyl-group to the sn-1 position of sn-glycerol 3-phosphate to form 1-acyl-sn-glycerol 3-phosphate (lysophosphatidic acid or LPA). The next three steps are localized to the endoplasmic reticulum membrane. The enzyme 1-acyl-sn-glycerol-3-phosphate acyltransferase converts LPA into phosphatidic acid (1,2-diacyl-sn-glycerol 3-phosphate) by esterifying an acyl-group to the sn-2 position of the glycerol backbone. Next, magnesium-dependent phosphatidate phosphatase catalyzes the conversion of phosphatidic acid into diacylglycerol. Last, the enzyme diacylglycerol O-acyltransferase synthesizes triacylglycerol from diacylglycerol and a fatty acyl-CoA.